A KEGG organism pathway
Organism: Rickettsia rickettsii Morgan (Prokaryotes > Bacteria > Alphaproteobacteria > Rickettsia)
Genes are placed on KEGG's reference pathway by orthology. The organism may not use every step.

## Reactions
- Cys-Gly => Glycine + L-Cysteine. Cys-Gly + H2O <=> L-Cysteine + Glycine (R00899, EC 3.4.11.1). Catalysed by leucyl aminopeptidase: RRM_01045.
- RX + Glutathione => R-S-Glutathione. RX + Glutathione <=> Halide + R-S-Glutathione (R03522, EC 2.5.1.18). Catalysed by glutathione S-transferase: RRM_03625.
- R-S-Cysteinylglycine => S-Substituted L-cysteine + Glycine. R-S-Cysteinylglycine + H2O <=> S-Substituted L-cysteine + Glycine (R04951, EC 3.4.11.1). Catalysed by leucyl aminopeptidase: RRM_01045.
- NADP+ => NADPH. Isocitrate + NADP+ <=> 2-Oxoglutarate + CO2 + NADPH + H+ (R00267, EC 1.1.1.42). Catalysed by isocitrate dehydrogenase: RRM_01950.

The pathway described above: Glutathione metabolism - Rickettsia rickettsii Morgan
KEGG pathway rrm00480
Class: Metabolism > Metabolism of other amino acids
